Lactobacillus sp. FMNP02 (Tjmoutinho/Lactobacillus): Retinol metabolism
Organism: Lactobacillus sp. FMNP02
4 reactions and 2 genes.
The model file names no subsystems; reactions are grouped by the subsystem or pathway that their identifiers have in BiGG, VMH, KEGG or MetaCyc, so a group may be only a fragment of its pathway.

1. Palmitoyl-CoA:retinol O-acyltransferase, EC 2.3.1.76
   Palmitoyl-CoA + Retinol <=> CoA + Retinol palmitate  (cytosol)
   Genes: 1590063_._3_._peg_._193

2. Acyl-CoA:retinol O-acyltransferase, EC 2.3.1.76
   Retinol + Acyl-CoA <=> CoA + H+ + Retinyl ester  (cytosol)
   Genes: 1590063_._3_._peg_._193

3. Retinol:NAD+ oxidoreductase, EC 1.1.1.1, 1.1.1.105
   NAD + Retinol <=> NADH + H+ + Retinal  (cytosol)
   Genes: 1590063_._3_._peg_._1619

4. Palmitoyl-CoA:retinol O-acyltransferase, EC 2.3.1.76
   Palmitoyl-CoA + 11-cis-Retinol <=> CoA + 11-cis-Retinyl palmitate  (cytosol)
   Genes: 1590063_._3_._peg_._193